One subsystem of 1921510.0 (lanl/friendlyNets), a genome-scale metabolic model of Tardibacter chloracetimidivorans: 3 reactions and 8 genes.
The model file names no subsystems; reactions are grouped by the subsystem or pathway that their identifiers have in BiGG, VMH, KEGG or MetaCyc, so a group may be only a fragment of its pathway.

- 2,4-Dihydroxyhept-2-enedioate → Pyruvate + 4-Oxobutanoate in the cytosol. rxn01203 (EC 4.1.2.-), encoded by WP_072597948.1.
- H+ + Fumarate + Acetoacetate ⇌ Fumarylacetoacetate + H2O in the cytosol. 4-fumarylacetoacetate fumarylhydrolase (EC 3.7.1.2), encoded by WP_072597533.1 or WP_226998698.1 or WP_072597537.1 or WP_072598436.1 or WP_072596267.1 or WP_072598487.1.
- 2,4-Dihydroxyhept-2-enedioate → 2-Oxohept-3-enedioate + H2O in the cytosol. rxn02883 (EC 4.2.1.-), encoded by WP_083579216.1.

Subsystem: Tyrosine metabolism